# Lipoic acid metabolism - Anaplasma phagocytophilum HZ2
KEGG pathway apy00785
Organism: Anaplasma phagocytophilum HZ2 (Prokaryotes > Bacteria > Alphaproteobacteria > Anaplasma)
The steps and any description are KEGG's general ones. This genome's genes are matched to them by orthology.
Class: Metabolism > Metabolism of cofactors and vitamins

[Pyruvate oxidation, pyruvate => acetyl-CoA (module M00307, complete in this genome)]
1) Pyruvate + Thiamin diphosphate => 2-(alpha-Hydroxyethyl)thiamine diphosphate. Pyruvate + Thiamin diphosphate <=> 2-(alpha-Hydroxyethyl)thiamine diphosphate + CO2 (R00014, EC 1.2.4.1). Catalysed by pyruvate dehydrogenase E1 component subunit alpha: YYU_00410; pyruvate dehydrogenase E1 component subunit beta: YYU_06045.
2) 2-(alpha-Hydroxyethyl)thiamine diphosphate + Enzyme N6-(lipoyl)lysine <=> [Dihydrolipoyllysine-residue acetyltransferase] S-acetyldihydrolipoyllysine + Thiamin diphosphate (R03270, EC 1.2.4.1). Catalysed by pyruvate dehydrogenase E1 component subunit alpha: YYU_00410; pyruvate dehydrogenase E1 component subunit beta: YYU_06045.
3) [Dihydrolipoyllysine-residue acetyltransferase] S-acetyldihydrolipoyllysine => Acetyl-CoA + Enzyme N6-(dihydrolipoyl)lysine. Acetyl-CoA + Enzyme N6-(dihydrolipoyl)lysine <=> CoA + [Dihydrolipoyllysine-residue acetyltransferase] S-acetyldihydrolipoyllysine (R02569, EC 2.3.1.12). Catalysed by pyruvate dehydrogenase E2 component (dihydrolipoyllysine-residue acetyltransferase): YYU_05810.
  Alternative to steps 1-3: Pyruvate => Acetyl-CoA. Pyruvate + CoA + NAD+ <=> Acetyl-CoA + CO2 + NADH + H+ (R00209, EC 1.2.1.104). Catalysed by pyruvate dehydrogenase E1 component subunit alpha: YYU_00410; pyruvate dehydrogenase E1 component subunit beta: YYU_06045; dihydrolipoyl dehydrogenase: YYU_00320, YYU_01900, YYU_04910; pyruvate dehydrogenase E2 component (dihydrolipoyllysine-residue acetyltransferase): YYU_05810.
4) Enzyme N6-(dihydrolipoyl)lysine <=> Enzyme N6-(lipoyl)lysine. Enzyme N6-(dihydrolipoyl)lysine + NAD+ <=> Enzyme N6-(lipoyl)lysine + NADH + H+ (R07618, EC 1.8.1.4). Catalysed by dihydrolipoyl dehydrogenase: YYU_00320, YYU_01900, YYU_04910.

[Lipoic acid biosynthesis, plants and bacteria, octanoyl-ACP => dihydrolipoyl-E2/H (module M00881, complete in this genome)]
1) Octanoyl-[acp] => [Lipoyl-carrier protein E2]-N6-octanoyl-L-lysine. Octanoyl-[acp] + Lipoyl-carrier protein E2 <=> [Lipoyl-carrier protein E2]-N6-octanoyl-L-lysine + Acyl-carrier protein (R12427, EC 2.3.1.181). Catalysed by lipoyl(octanoyl) transferase: YYU_01175.
2) [Lipoyl-carrier protein E2]-N6-octanoyl-L-lysine => Enzyme N6-(dihydrolipoyl)lysine. [Lipoyl-carrier protein E2]-N6-octanoyl-L-lysine + [Fe-S] cluster scaffold protein carrying a [4Fe-4S]2+ cluster + 2 S-Adenosyl-L-methionine + 2 Reduced [2Fe-2S] ferredoxin + 8 H+ <=> Enzyme N6-(dihydrolipoyl)lysine + [Fe-S] cluster scaffold protein + 2 Hydrogen sulfide + 4 Fe2+ + 2 L-Methionine + 2 5'-Deoxyadenosine + 2 Oxidized [2Fe-2S] ferredoxin (R12423, EC 2.8.1.8). Catalysed by lipoyl synthase: YYU_01760.
3) From the substrate of step 1: Octanoyl-[acp] => [Glycine cleavage system H]-N6-octanoyl-L-lysine. Octanoyl-[acp] + Glycine cleavage system H <=> [Glycine cleavage system H]-N6-octanoyl-L-lysine + Acyl-carrier protein (R12428, EC 2.3.1.181). Catalysed by lipoyl(octanoyl) transferase: YYU_01175.
4) [Glycine cleavage system H]-N6-octanoyl-L-lysine => Dihydrolipoylprotein. [Glycine cleavage system H]-N6-octanoyl-L-lysine + [Fe-S] cluster scaffold protein carrying a [4Fe-4S]2+ cluster + 2 S-Adenosyl-L-methionine + 2 Reduced [2Fe-2S] ferredoxin + 8 H+ <=> Dihydrolipoylprotein + [Fe-S] cluster scaffold protein + 2 Hydrogen sulfide + 4 Fe2+ + 2 L-Methionine + 2 5'-Deoxyadenosine + 2 Oxidized [2Fe-2S] ferredoxin (R12424, EC 2.8.1.8). Catalysed by lipoyl synthase: YYU_01760.

[Further reactions]
  Dihydrolipoylprotein <=> Lipoylprotein. Dihydrolipoylprotein + NAD+ <=> Lipoylprotein + NADH + H+ (R03815, EC 1.8.1.4). Catalysed by dihydrolipoyl dehydrogenase: YYU_00320, YYU_01900, YYU_04910.
  2-Oxoglutarate + Thiamin diphosphate => 3-Carboxy-1-hydroxypropyl-ThPP. 2-Oxoglutarate + Thiamin diphosphate <=> 3-Carboxy-1-hydroxypropyl-ThPP + CO2 (R00621, EC 1.2.4.2). Catalysed by 2-oxoglutarate dehydrogenase E1 component: sucA (YYU_03980).
  3-Carboxy-1-hydroxypropyl-ThPP + Enzyme N6-(lipoyl)lysine <=> [Dihydrolipoyllysine-residue succinyltransferase] S-succinyldihydrolipoyllysine + Thiamin diphosphate (R03316, EC 1.2.4.2). Catalysed by 2-oxoglutarate dehydrogenase E1 component: sucA.
  [Dihydrolipoyllysine-residue succinyltransferase] S-glutaryldihydrolipoyllysine => Enzyme N6-(dihydrolipoyl)lysine + Glutaryl-CoA. Glutaryl-CoA + Enzyme N6-(dihydrolipoyl)lysine <=> CoA + [Dihydrolipoyllysine-residue succinyltransferase] S-glutaryldihydrolipoyllysine (R02571, EC 2.3.1.61). Catalysed by 2-oxoglutarate dehydrogenase E2 component (dihydrolipoamide succinyltransferase): YYU_05530.
  [Dihydrolipoyllysine-residue succinyltransferase] S-succinyldihydrolipoyllysine => Succinyl-CoA + Enzyme N6-(dihydrolipoyl)lysine. Succinyl-CoA + Enzyme N6-(dihydrolipoyl)lysine <=> CoA + [Dihydrolipoyllysine-residue succinyltransferase] S-succinyldihydrolipoyllysine (R02570, EC 2.3.1.61). Catalysed by 2-oxoglutarate dehydrogenase E2 component (dihydrolipoamide succinyltransferase): YYU_05530.

[Modules complete in this genome]
  Pyruvate oxidation, pyruvate => acetyl-CoA (M00307)
  Lipoic acid biosynthesis, plants and bacteria, octanoyl-ACP => dihydrolipoyl-E2/H (M00881)
